Lysine metabolism in Bacillus cereus BMG1 7
Subsystem of AGORA2 Bacillus cereus BMG1 7, a genome-scale metabolic model of Bacillus cereus BMG1 7, version 2.01. It holds 17 reactions and 32 genes.

reaction | equation | compartment | EC | gene rule | PMID
3-aminobutyryl-CoA ammonia-lyase | L-3-Aminobutyryl-CoA + H+ -> crotonoyl-CoA(4-) + Ammonium | cytosol | 4.3.1.14 | WP_000658534.1 | -
Lysine biosynthesis AAA pathway 2/AcetylCoA to Lysine | N2-Acetyl-L-aminoadipyl-delta-phosphate + NADPH -> N2-Acetyl-L-aminoadipate semialdehyde + NADP+ + phosphate | cytosol | - | IES_RS07315 or WP_000414843.1 or WP_000726549.1 or IES_RS28830 | -
N2-(D-1-carboxylethyl)-L-lysine:NADP+ oxidoreductase (L-lysine-forming) | H2O + Lysopine + NADP+ <-> H+ + L-lysine + NADPH + Pyruvate | cytosol | - | IES_RS05550 or IES_RS11920 or WP_000956278.1 or IES_RS22490 or WP_000027252.1 or WP_000360729.1 | -
Lysine 2,3-aminomutase (EC 5.4.3.2) | L-lysine <-> (3S)-3,6-Diaminohexanoate | cytosol | 5.4.3.2 | IES_RS29365 or WP_000902143.1 | -
lysine decarboxylase | H+ + L-lysine -> 1,5-Diaminopentane + CO2 | cytosol | 4.1.1.18 | WP_000084904.1 or WP_001075296.1 or IES_RS06500 | -
L-lysine:oxygen 6-oxidoreductase (deaminating) | H2O + L-lysine + O2 -> L-allysine + Hydrogen peroxide + Ammonium | cytosol | - | IES_RS21760 | -
N6-(L-1,3-Dicarboxypropyl)-L-lysine:NAD+ oxidoreductase | H2O + NAD+ + L-saccharopinate(1-) <-> L-allysine + L-glutamate + H+ + NADH | cytosol | - | WP_000862174.1 | -
L,L-diaminopimelate aminotransferase (irreversible) | L-glutamate + H2O + H+ + 2,3,4,5-Tetrahydrodipicolinate -> LL-2,6-Diaminoheptanedioate + 2-Oxoglutarate | cytosol | - | 1053196.3.1262.peg | -
diaminopimelate epimerase | LL-2,6-Diaminoheptanedioate <-> meso-2,6-Diaminoheptanedioate | cytosol | 5.1.1.7 | IES_RS01100 or WP_000077397.1 | -
diaminopimelate decarboxylase | meso-2,6-Diaminoheptanedioate + H+ -> CO2 + L-lysine | cytosol | 4.1.1.20 | 1053196.3.3258_21.peg or 1053196.3.4983_21.peg | -
Acetyl-L,L-diaminopimelate aminotransferase | 2-Oxoglutarate + N6-Acetyl-LL-2,6-diaminoheptanedioate <-> N Acetyl L 2 amino 6 oxopimelate + L-glutamate | cytosol | 2.6.1.- | 1053196.3.1263.peg | -
4-hydroxy-tetrahydrodipicolinate synthase | L-Aspartate 4-semialdehyde + Pyruvate <-> 4-hydroxy-tetrahydrodipicolinate + H2O + H+ | cytosol | - | 1053196.3.1446.peg | -
4-hydroxy-tetrahydrodipicolinate reductase | 4-hydroxy-tetrahydrodipicolinate + H+ + NADH <-> H2O + NAD+ + 2,3,4,5-Tetrahydrodipicolinate | cytosol | - | 1053196.3.2490.peg | -
D-2,6-Diaminohexanoic acid 5,6-aminomutase | D-lysine <-> 2,5-Diaminohexanoate | cytosol | - | WP_000712943.1 or WP_000673239.1 | -
N-acetyl-L,L-diaminopimelate deacetylase irreversible | H2O + N6-Acetyl-LL-2,6-diaminoheptanedioate -> LL-2,6-Diaminoheptanedioate + Acetate | cytosol | - | 1053196.3.222_17.peg | -
D-Lysine:2-oxocarboxylate aminotransferase | 2-Oxocarboxylate + D-lysine <-> 6-amino-2-oxohexanoic acid + D-Amino acid + H+ | cytosol | - | WP_000648368.1 or WP_000312924.1 | -
rxn01421 | 2-oxoadipate(2-) + NAD+ + Ammonium <-> 2-aminomuconate(2-) + H2O + H+ + NADH | cytosol | - | WP_000259555.1 | -